One subsystem of Helicobacter_pylori_26695_SEED_model (dengxiao01/model_contorl), a genome-scale metabolic model of Helicobacter pylori 26695: 7 reactions and 4 genes.
The model file names no subsystems; reactions are grouped by the subsystem or pathway that their identifiers have in BiGG, VMH, KEGG or MetaCyc, so a group may be only a fragment of its pathway.

reaction | equation | compartment | EC | gene rule | PMID
mnxr100060c3 | NADH + 2 H(+) + glycolate <=> glycolaldehyde + NAD(+) + H2O | cytoplasm | 1.2.1.19, 1.2.1.21, 1.2.1.3, 1.2.1.4, 1.2.1.5, 1.2.1.69 | - | -
mnxr145237c3 | H(+) + (7,8-dihydropterin-6-yl)methyl diphosphate + AMP <=> ATP + 6-hydroxymethyl-7,8-dihydropterin | cytoplasm | 2.7.6.3 | peg.1023 | -
mnxr188454c3 | (6S)-10-formyltetrahydrofolate + H(+) <=> 5,10-methenyltetrahydrofolate + H2O | cytoplasm | 1.5.1.15, 3.5.4.9 | peg.570 | -
mnxr188456c3 | (6R)-5,10-methylene-5,6,7,8-tetrahydrofolate + NADP(+) <=> 5,10-methenyltetrahydrofolate + NADPH | cytoplasm | 1.5.1.15, 1.5.1.5 | peg.570 | -
mnxr191095c3 | (6S)-10-formyltetrahydrofolate + H2O => (6S)-5,6,7,8-tetrahydrofolate + H(+) + formate | cytoplasm | 3.5.1.10 | peg.1421 | -
mnxr191099c3 | (6S)-10-formyltetrahydrofolate + ADP + phosphate <=> (6S)-5,6,7,8-tetrahydrofolate + formate + ATP | cytoplasm | 6.3.4.3 | - | -
mnxr97400c3 | H(+) + folate + NADPH <=> 7,8-dihydrofolate + NADP(+) | cytoplasm | 1.5.1.3, 1.5.1.33 | peg.1220 | -

Genes: peg.1023, peg.570, peg.1421, peg.1220

Subsystem: Folate Metabolism